SRR9219897.asm1 (Gibbons-Lab/2021_microbiome_course_data): Transport, Outer Membrane Porin
Organism: an organism or community that the file does not name
79 reactions and 2 genes.
The model file names no subsystems; reactions are grouped by the subsystem or pathway that their identifiers have in BiGG, VMH, KEGG or MetaCyc, so a group may be only a fragment of its pathway.

reaction | equation | compartment | EC | gene rule | PMID
ABUTtex: 4-aminobutyrate transport via diffusion (extracellular to periplasm) | 4-Aminobutanoate [extracellular space] <=> 4-Aminobutanoate [periplasm] | several | - | - | -
ACGAtex: N-Acetyl-D-glucosamine transport via diffusion (extracellular to periplasm) | N-Acetyl-D-glucosamine [extracellular space] <=> N-Acetyl-D-glucosamine [periplasm] | several | - | - | -
ACMANAtex: N-acetyl-D-mannosamine transport via diffusion (extracellular to periplasm) | N-Acetyl-D-mannosamine [extracellular space] <=> N-Acetyl-D-mannosamine [periplasm] | several | - | - | -
ACMUMtex: N-acetylmuramate transport via diffusion (extracellular to periplasm) | N-Acetylmuramate [extracellular space] => N-Acetylmuramate [periplasm] | several | - | - | -
ADEtex: Adenine transport via diffusion (extracellular to periplasm) | Adenine [extracellular space] <=> Adenine [periplasm] | several | - | - | -
ALAtex: L-alanine transport via diffusion (extracellular to periplasm) | L-Alanine [extracellular space] <=> L-Alanine [periplasm] | several | - | - | -
ANHGMtex: GlcNAc-anhMurNAc transport via diffusion (extracellular to periplasm) | N-Acetyl-D-glucosamine(anhydrous)N-Acetylmuramic acid [extracellular space] <=> N-Acetyl-D-glucosamine(anhydrous)N-Acetylmuramic acid [periplasm] | several | - | - | -
ARBTtex: Arbutin transport via diffusion (extracellular to periplasm) | Arbutin [extracellular space] => Arbutin [periplasm] | several | - | - | -
ASNtex: L-asparagine transport via diffusion (extracellular to periplasm) | L-Asparagine [extracellular space] <=> L-Asparagine [periplasm] | several | - | - | -
BALAtex: Beta-alanine transport via diffusion (extracellular to periplasm) | Beta-Alanine [extracellular space] <=> Beta-Alanine [periplasm] | several | - | - | -
BUTtex: Butyrate transport via diffusion (extracellular to periplasm) | Butyrate (n-C4:0) [extracellular space] <=> Butyrate (n-C4:0) [periplasm] | several | - | - | -
CD2tex: Cadmium (Cd+2) transport via diffusion (extracellular to periplasm) | Cadmium [extracellular space] <=> Cadmium [periplasm] | several | - | - | -
CHTBStex: Chitobiose transport via diffusion (extracellular to periplasm) | N,N'-diacetylchitobiose [extracellular space] <=> N,N'-diacetylchitobiose [periplasm] | several | - | - | -
CITtex: Citrate transport via diffusion (extracellular to periplasm) | Citrate [extracellular space] <=> Citrate [periplasm] | several | - | - | -
CMtex: Chloramphenicol transport via diffusion (extracellular to periplasm) | Chloramphenicol [extracellular space] <=> Chloramphenicol [periplasm] | several | - | - | -
CO2tex: CO2 transport via diffusion (extracellular to periplasm) | CO2 [extracellular space] <=> CO2 [periplasm] | several | - | none (spontaneous) | -
CRNtex: L-carnitine transport via diffusion (extracellular to periplasm) | L-Carnitine [extracellular space] <=> L-Carnitine [periplasm] | several | - | - | -
CUtex: Copper (Cu+1) transport via diffusion (extracellular to periplasm) | Cu+ [extracellular space] <=> Cu+ [periplasm] | several | - | - | -
CYTDtex: Cytidine transport via diffusion (extracellular to periplasm) | Cytidine [extracellular space] <=> Cytidine [periplasm] | several | - | - | -
DSERtex: D-serine transport via diffusion (extracellular to periplasm) | D-Serine [extracellular space] <=> D-Serine [periplasm] | several | - | - | -
ETHAtex: Ethanolamine transport via diffusion (extracellular) | Ethanolamine [extracellular space] <=> Ethanolamine [periplasm] | several | - | - | -
FE2tex: Iron (II) transport via diffusion (extracellular to periplasm) | Fe2+ [extracellular space] <=> Fe2+ [periplasm] | several | - | k141_1359_73 | -
FRUtex: D-fructose transport via diffusion (extracellular to periplasm) | D-Fructose [extracellular space] <=> D-Fructose [periplasm] | several | - | - | -
G3PCtex: Glycero-3-phosphocholine transport via diffusion (extracellular to periplasm) | Sn-Glycero-3-phosphocholine [extracellular space] <=> Sn-Glycero-3-phosphocholine [periplasm] | several | - | - | -
G3PEtex: Glycero-3-phosphoethanolamine transport via diffusion (extracellular to periplasm) | Sn-Glycero-3-phosphoethanolamine [extracellular space] <=> Sn-Glycero-3-phosphoethanolamine [periplasm] | several | - | - | -
G3PGtex: Glycerophoglycerol transport via diffusion (extracellular to periplasm) | Glycerophosphoglycerol [extracellular space] <=> Glycerophosphoglycerol [periplasm] | several | - | - | -
G3PItex: Glycero-3-phospho-1-inositol transport via diffusion (extracellular to periplasm) | Sn-Glycero-3-phospho-1-inositol [extracellular space] <=> Sn-Glycero-3-phospho-1-inositol [periplasm] | several | - | - | -
G3PStex: Glycerophosphserine transport via diffusion (extracellular to periplasm) | Glycerophosphoserine [extracellular space] <=> Glycerophosphoserine [periplasm] | several | - | - | -
GALCTNtex: D-galactonate transport via diffusion (extracellular to periplasm) | D-Galactonate [extracellular space] <=> D-Galactonate [periplasm] | several | - | - | -
GALCTtex: D-galactarte transport via diffusion (extracellular to periplasm) | D-Galactarate [extracellular space] <=> D-Galactarate [periplasm] | several | - | - | -
GAMtex: D-glucosamine transport via diffusion (extracellular to periplasm) | D-Glucosamine [extracellular space] <=> D-Glucosamine [periplasm] | several | - | - | -
GLCRtex: D-glucarate transport via diffusion (extracellular to periplasm) | D-Glucarate [extracellular space] <=> D-Glucarate [periplasm] | several | - | - | -
GLCURtex: D-glucuronat transport via diffusion (extracellular to periplasm) | D-Glucuronate [extracellular space] <=> D-Glucuronate [periplasm] | several | - | - | -
GLNtex: L-glutamine transport via diffusion (extracellular to periplasm) | L-Glutamine [extracellular space] <=> L-Glutamine [periplasm] | several | - | - | -
GLUtex: L-glutamate transport via diffusion (extracellular to periplasm) | L-Glutamate [extracellular space] <=> L-Glutamate [periplasm] | several | - | - | -
GLYBtex: Glycine betaine transport via diffusion (extracellular to periplasm) | Glycine betaine [extracellular space] <=> Glycine betaine [periplasm] | several | - | - | -
GLYC2Ptex: Glycerol-2-phosphate transport via diffusion (extracellular to periplasm) | Glycerol 2-phosphate [extracellular space] <=> Glycerol 2-phosphate [periplasm] | several | - | - | -
GLYCAtex: D-glycerate transport via diffusion (extracellular to periplasm) | (R)-Glycerate [extracellular space] <=> (R)-Glycerate [periplasm] | several | - | - | -
H2O2tex: Hydrogen peroxide transport via diffusion (external) | Hydrogen peroxide [extracellular space] <=> Hydrogen peroxide [periplasm] | several | - | none (spontaneous) | -
H2Otex: H2O transport via diffusion (extracellular to periplasm) | H2O [extracellular space] <=> H2O [periplasm] | several | - | none (spontaneous) | -
HIStex: L-histidine transport via diffusion (extracellular to periplasm) | L-Histidine [extracellular space] <=> L-Histidine [periplasm] | several | - | - | -
HXAtex: Hexanoate transport via diffusion (extracellular to periplasm) | Hexanoate (n-C6:0) [extracellular space] <=> Hexanoate (n-C6:0) [periplasm] | several | - | - | -
ICITtex: Citrate transport via diffusion extracellular to periplasm | Isocitrate [extracellular space] <=> Isocitrate [periplasm] | several | - | - | -
LALALGLUtex: L-alanyl-L-glutamate transport via diffusion (extracellular to periplasm) | L-alanine-L-glutamate [extracellular space] <=> L-alanine-L-glutamate [periplasm] | several | - | - | -
LYStex: L-lysine transport via diffusion (extracellular to periplasm) | L-Lysine [extracellular space] <=> L-Lysine [periplasm] | several | - | - | -
MALtex: Malate transport via diffusion (extracellular to periplasm) | L-Malate [extracellular space] <=> L-Malate [periplasm] | several | - | - | -
MANGLYCtex: 2-O-alpha-mannosyl-D-glycerate transport via diffusion (extracellular to periplasm) | 2(alpha-D-Mannosyl)-D-glycerate [extracellular space] <=> 2(alpha-D-Mannosyl)-D-glycerate [periplasm] | several | - | - | -
MANtex: D-mannose transport via diffusion (extracellular to periplasm) | D-Mannose [extracellular space] <=> D-Mannose [periplasm] | several | - | - | -
MG2tex: Magnesium (Mg+2) transport via diffusion (extracellular to periplasm) | Magnesium [extracellular space] <=> Magnesium [periplasm] | several | - | - | -
N2Otex: Nitrious oxide transport via diffusion (extracellular to periplasm) | Nitrous oxide [extracellular space] <=> Nitrous oxide [periplasm] | several | - | - | -
NH4tex: Ammonia transport via diffusion (extracellular to periplasm) | Ammonium [extracellular space] <=> Ammonium [periplasm] | several | - | none (spontaneous) | -
NI2tex: Nickel transport via diffusion (extracellular to periplasm) | Nickel [extracellular space] <=> Nickel [periplasm] | several | - | - | -
NO3tex: Nitrate transport via diffusion (extracellular to periplasm) | Nitrate [extracellular space] <=> Nitrate [periplasm] | several | - | - | -
O2tex: Oxygen transport via diffusion (extracellular to periplasm) | O2 [extracellular space] <=> O2 [periplasm] | several | - | none (spontaneous) | -
ORNtex: Ornithine transport via diffusion (extracellular to periplasm) | Ornithine [extracellular space] <=> Ornithine [periplasm] | several | - | - | -
PACALDtex: Phenethylacetaldehyde transport via diffusion (extracellular to periplasm) | Phenylacetaldehyde [extracellular space] <=> Phenylacetaldehyde [periplasm] | several | - | - | -
PEAMNtex: Phenethylamine transport via diffusion (extracellular to periplasm) | Phenethylamine [extracellular space] <=> Phenethylamine [periplasm] | several | - | - | -
PHEtex: L-phenylalanine transport via diffusion (extracellular to periplasm) | L-Phenylalanine [extracellular space] <=> L-Phenylalanine [periplasm] | several | - | - | -
PROtex: L-proline transport via diffusion (extracellular to periplasm) | L-Proline [extracellular space] <=> L-Proline [periplasm] | several | - | - | -
PTRCtex: Putrescine transport via diffusion (extracellular to periplasm) | Putrescine [extracellular space] <=> Putrescine [periplasm] | several | - | - | -
RIBtex: Ribose transport via diffusion (extracellular to periplasm) | D-Ribose [extracellular space] <=> D-Ribose [periplasm] | several | - | - | -
SELtex: Selenate transport via diffusion (extracellular to periplasm) | Selenate [extracellular space] <=> Selenate [periplasm] | several | - | - | -
SERtex: L-serine transport via diffusion (extracellular to periplasm) | L-Serine [extracellular space] <=> L-Serine [periplasm] | several | - | - | -
SLNTtex: Selenite transport via diffusion (extracellular to periplasm) | Selenite [extracellular space] <=> Selenite [periplasm] | several | - | - | -
SO3tex: Sulfite transport via diffusion (extracellular to periplasm) | Sulfite [extracellular space] <=> Sulfite [periplasm] | several | - | - | -
SO4tex: Sulfate transport via diffusion (extracellular to periplasm) | Sulfate [extracellular space] <=> Sulfate [periplasm] | several | - | k141_621_18 | -
SPMDtex: Spermidine transport via diffusion (extracellular to periplasm) | Spermidine [extracellular space] <=> Spermidine [periplasm] | several | - | - | -
SUCRtex: Sucrose transport transport via diffusion (extracellular to periplasm) | Sucrose [extracellular space] <=> Sucrose [periplasm] | several | - | - | -
THMDtex: Thymidine transport via diffusion (extracellular to periplasm) | Thymidine [extracellular space] <=> Thymidine [periplasm] | several | - | - | -
THRtex: L-threonine transport via diffusion (extracellular to periplasm) | L-Threonine [extracellular space] <=> L-Threonine [periplasm] | several | - | - | -
TREtex: Trehalose transport via diffusion (extracellular to periplasm) | Trehalose [extracellular space] <=> Trehalose [periplasm] | several | - | - | -
TRPtex: L-tryptophan transport via diffusion (extracellular to periplasm) | L-Tryptophan [extracellular space] <=> L-Tryptophan [periplasm] | several | - | - | -
TSULtex: Thiosulfate transport via diffusion (extracellular to periplasm) | Thiosulfate [extracellular space] <=> Thiosulfate [periplasm] | several | - | - | -
TTRCYCtex: Tetracycline transport via diffusion (extracellular to periplasm) | Tetracycline [extracellular space] <=> Tetracycline [periplasm] | several | - | - | -
TYRtex: L-tyrosine transport via diffusion (extracellular to periplasm) | L-Tyrosine [extracellular space] <=> L-Tyrosine [periplasm] | several | - | - | -
URATEtex: Uric acid transport | Urate [extracellular space] <=> Urate [periplasm] | several | - | - | -
URAtex: Uracil transport via diffusion (extracellular to periplasm) | Uracil [extracellular space] <=> Uracil [periplasm] | several | - | - | -
XANtex: Xanthine transport via diffusion (extracellular to periplasm) | Xanthine [extracellular space] <=> Xanthine [periplasm] | several | - | - | -
XYLtex: D-xylose transport via diffusion (extracellular to periplasm) | D-Xylose [extracellular space] <=> D-Xylose [periplasm] | several | - | - | -

Genes: k141_1359_73, k141_621_18